# Lysine degradation - Lactococcus lactis subsp. lactis Il1403
KEGG pathway lla00310
Organism: Lactococcus lactis subsp. lactis Il1403 (Prokaryotes > Bacteria > Bacilli > Lactococcus)
Projected from a reference pathway through KEGG orthologs, so not all of it need apply to this organism.
Class: Metabolism > Amino acid metabolism

## Reactions
  Acetoacetyl-CoA => Acetyl-CoA. 2 Acetyl-CoA <=> CoA + Acetoacetyl-CoA (R00238, EC 2.3.1.9). Catalysed by acetyl-CoA C-acetyltransferase: thiL (L11745), fadA (L25946).
  Enzyme N6-(dihydrolipoyl)lysine => Enzyme N6-(lipoyl)lysine. Enzyme N6-(dihydrolipoyl)lysine + NAD+ <=> Enzyme N6-(lipoyl)lysine + NADH + H+ (R07618, EC 1.8.1.4). Catalysed by dihydrolipoyl dehydrogenase: pdhD (L0036).
